Cardiolipin Biosynthesis CL(i-13:0/i-16:0/i-21:0/i-18:0) (SMP0058466, PW059391)

Organism: Homo sapiens
Category: Disease

Summary:
Cardiolipin (CL) is an important component of the inner mitochondrial membrane where it constitutes about 20% of the total lipid composition. It is essential for the optimal function of numerous enzymes that are involved in mitochondrial energy metabolism. (Wikipedia) Cardiolipin biosynthesis occurs mainly in the mitochondria, but there also exists an alternative synthesis route for CDP-diacylglycerol that takes place in the endoplasmic reticulum. This second route may supplement this pathway. All membrane-localized enzymes are coloured dark green in the image. First, dihydroxyacetone phosphate (or glycerone phosphate) from glycolysis is used by the cytosolic enzyme glycerol-3-phosphate dehydrogenase [NAD(+)] to synthesize sn-glycerol 3-phosphate. Second, the mitochondrial outer membrane enzyme glycerol-3-phosphate acyltransferase esterifies an acyl-group to the sn-1 position of sn-glycerol 3-phosphate to form 1-acyl-sn-glycerol 3-phosphate (lysophosphatidic acid or LPA). Third, the enzyme 1-acyl-sn-glycerol-3-phosphate acyltransferase converts LPA into phosphatidic acid (PA or 1,2-diacyl-sn-glycerol 3-phosphate) by esterifying an acyl-group to the sn-2 position of the glycerol backbone. PA is then transferred to the inner mitochondrial membrane to continue cardiolipin synthesis. Fourth, magnesium-dependent phosphatidate cytidylyltransferase catalyzes the conversion of PA into CDP-diacylglycerol. Fifth, CDP-diacylglycerol--glycerol-3-phosphate 3-phosphatidyltransferase synthesizes phosphatidylglycerophosphate (PGP). Sixth, phosphatidylglycerophosphatase and protein-tyrosine phosphatase dephosphorylates PGP to form phosphatidylglycerol (PG). Last, cardiolipin synthase catalyzes the synthesis of cardiolipin by transferring a phosphatidyl group from a second CDP-diacylglycerol to PG. It requires a divalent metal cation cofactor. Newly synthesized cardiolipins undergo remodeling, a process carried out by the enzyme tafazzin. A mutated tafazzin gene disrupts this post-synthetic remodeling and causes Barth syndrome (BTHS), an X-linked human disease (PMID: 16973164). BTHS patients seem to lack acyl specificity and consequently, many potential cardiolipin species can exist (PMID: 16226238).

Proteins:
Phosphatidate cytidylyltransferase 2 (CDS2, O95674); Cardiolipin synthase (CRLS1, Q9UJA2); CDP-diacylglycerol--glycerol-3-phosphate 3-phosphatidyltransferase, mitochondrial (PGS1, Q32NB8); Glycerol-3-phosphate acyltransferase 1, mitochondrial (GPAM, Q9HCL2); Glycerol-3-phosphate dehydrogenase [NAD(+)], cytoplasmic (GPD1, P21695); Phosphatidylglycerophosphatase and protein-tyrosine phosphatase 1 (PTPMT1, Q8WUK0); 1-acyl-sn-glycerol-3-phosphate acyltransferase epsilon (AGPAT5, Q9NUQ2)

Metabolites:
CDP-DG(i-13:0/i-16:0); CDP-DG(i-21:0/i-18:0); CL(i-13:0/i-16:0/i-21:0/i-18:0); Coenzyme A; Cytidine monophosphate; Cytidine triphosphate; Dihydroxyacetone phosphate; Glycerol 3-phosphate; Hydrogen Ion; Isohexadecanoyl-CoA; Isotridecanoyl-CoA; LPA(i-13:0/0:0); NAD; NADH; PA(i-13:0/i-16:0); PG(i-13:0/i-16:0); PGP(i-13:0/i-16:0); Phosphate; Pyrophosphate; Water

Steps:
1. NADH + Dihydroxyacetone phosphate + Hydrogen Ion => NAD + Glycerol 3-phosphate; catalyst: Glycerol-3-phosphate dehydrogenase [NAD(+)], cytoplasmic (GPD1)
2. Isotridecanoyl-CoA + Glycerol 3-phosphate => Coenzyme A + LPA(i-13:0/0:0); catalyst: Glycerol-3-phosphate acyltransferase 1, mitochondrial (GPAM)
3. LPA(i-13:0/0:0) + Isohexadecanoyl-CoA => Coenzyme A + PA(i-13:0/i-16:0); catalyst: 1-acyl-sn-glycerol-3-phosphate acyltransferase epsilon (AGPAT5)
4. PA(i-13:0/i-16:0) + Cytidine triphosphate => CDP-DG(i-13:0/i-16:0) + Pyrophosphate; catalyst: Phosphatidate cytidylyltransferase 2 (CDS2); EC 2.7.7.41
5. CDP-DG(i-13:0/i-16:0) + Glycerol 3-phosphate => Cytidine monophosphate + PGP(i-13:0/i-16:0); catalyst: CDP-diacylglycerol--glycerol-3-phosphate 3-phosphatidyltransferase, mitochondrial (PGS1); EC 2.7.8.5
6. Water + PGP(i-13:0/i-16:0) => PG(i-13:0/i-16:0) + Phosphate; catalyst: Phosphatidylglycerophosphatase and protein-tyrosine phosphatase 1 (PTPMT1)
7. PG(i-13:0/i-16:0) + CDP-DG(i-21:0/i-18:0) => Cytidine monophosphate + CL(i-13:0/i-16:0/i-21:0/i-18:0); catalyst: Cardiolipin synthase (CRLS1)

Linked pathways:
Glycolysis via Dihydroxyacetone phosphate

References:
PMID 16678169, PMID 21173190, PMID 22409430, PMID 18238778, PMID 16460752, PMID 24549054, PMID 7772607, PMID 14702039, PMID 17974005